174.80 (emmamglass/PATHGENN): Purine metabolism
Organism: Leptospira borgpetersenii
67 reactions and 113 genes.
The model file names no subsystems; reactions are grouped by the subsystem or pathway that their identifiers have in BiGG, VMH, KEGG or MetaCyc, so a group may be only a fragment of its pathway.
The model names genes by KEGG entries, such as pana:BBH88_02045. These are probably homologs, not this organism's own genes.

1. Adenylate Cyclase, Nucleus, EC 4.6.1.1
   ATP → cAMP + PPi + H+  (cytosol)
   Genes: pana:BBH88_02045 or hau:Haur_0605 or oac:Oscil6304_5106 or bof:FQV39_14950 or lmay:DPV73_09295 or lmay:DPV73_02980 or dfl:DFE_1957 or cmr:Cycma_3864 or tmc:LMI_0371 or dfl:DFE_0669 or shd:SUTH_02109 or oac:Oscil6304_2141 or sok:D0B54_20820 or mic:Mic7113_6168 or seon:BWZ22_11605 or tpx:Turpa_2775 or ssan:NX02_18145 or tpx:Turpa_1643 or len:LEP3755_10520 or lwl:FHG68_02755 or lbj:LBJ_0916 or fre:Franean1_6440 or msa:Mycsm_05708 or lbj:LBJ_0722 or lfs:HFV01_24045 or lil:LA_3843 or lmay:DPV73_10950 or lmay:DPV73_03925 or dar:Daro_1993 or dol:Dole_0034 or lbj:LBJ_1680 or laj:A0128_20760 or lep:Lepto7376_4113 or lbj:LBJ_1060 or lmay:DPV73_12440 or lkm:EFP84_08625 or moc:BB934_28650 or camu:CA2015_3809 or oxy:HCG48_22930 or lmay:DPV73_01940 or doa:AXF15_00100 or lkm:EFP84_06165 or rhl:LPU83_pLPU83d0820 or lwl:FHG68_12185 or marb:CJ263_19585 or lmay:DPV73_18710 or lgt:E4T54_05160 or spkc:KC8_06955 or lep:Lepto7376_4199 or arp:NIES39_E02730 or oxy:HCG48_15465

2. Adenosine 3',5'-Phosphate 5'-Nucleotidohydrolase, Nucleus, EC 3.1.4.17, 3.1.4.53
   H2O + cAMP → AMP + H+  (cytosol)
   Genes: sus:Acid_2404 or cpb:Cphamn1_0616 or metb:AW729_01355 or tah:SU86_008830

3. Guanylate Cyclase, Nucleus, EC 4.6.1.1, 4.6.1.2
   GTP → cGMP + PPi + H+  (cytosol)
   Genes: pana:BBH88_02045 or hau:Haur_0605 or oac:Oscil6304_5106 or bof:FQV39_14950 or lmay:DPV73_09295 or lmay:DPV73_02980 or dfl:DFE_1957 or cmr:Cycma_3864 or tmc:LMI_0371 or dfl:DFE_0669 or shd:SUTH_02109 or oac:Oscil6304_2141 or sok:D0B54_20820 or mic:Mic7113_6168 or seon:BWZ22_11605 or tpx:Turpa_2775 or ssan:NX02_18145 or tpx:Turpa_1643 or len:LEP3755_10520 or lwl:FHG68_02755 or lbj:LBJ_0916 or fre:Franean1_6440 or msa:Mycsm_05708 or lbj:LBJ_0722 or lfs:HFV01_24045 or lil:LA_3843 or lmay:DPV73_10950 or lmay:DPV73_03925 or dar:Daro_1993 or dol:Dole_0034 or lbj:LBJ_1680 or laj:A0128_20760 or lep:Lepto7376_4113 or lbj:LBJ_1060 or lmay:DPV73_12440 or lkm:EFP84_08625 or moc:BB934_28650 or camu:CA2015_3809 or oxy:HCG48_22930 or lmay:DPV73_01940 or doa:AXF15_00100 or lkm:EFP84_06165 or rhl:LPU83_pLPU83d0820 or lwl:FHG68_12185 or marb:CJ263_19585 or lmay:DPV73_18710 or lgt:E4T54_05160 or spkc:KC8_06955 or lep:Lepto7376_4199 or arp:NIES39_E02730 or oxy:HCG48_15465

4. 3.6.4.9-RXN, EC 3.6.1.15, 3.6.1.3, 3.6.1.5
   H2O + ATP → ADP + Phosphate + H+  (cytosol)
   Genes: ote:Oter_4394 or jda:BW727_101314 or lbj:LBJ_0589 or lbj:LBJ_1480 or bsun:A4G13_10170

5. Glutamine Ribosylpyrophosphate 5-Phosphate Amidotransferase, EC 2.4.2.14
   PRPP + H2O + L-Glutamine → 5-Phosphoribosylamine + PPi + L-Glutamate + H+  (cytosol)
   Genes: mpz:Marpi_0383 or mhu:Mhun_3061 or lbj:LBJ_0194

6. Phosphoribosylglycinamide Synthetase, EC 6.3.4.13
   ATP + Glycine + 5-Phosphoribosylamine → ADP + Phosphate + H+ + GAR  (cytosol)
   Genes: lbj:LBJ_0530

7. Phosphoribosylglycinamide Formyltransferase, EC 2.1.2.2
   10-Formyltetrahydrofolate + GAR ⇌ H+ + Tetrahydrofolate + N-Formyl-GAR  (cytosol)
   Genes: lbj:LBJ_2952 or lbj:LBJ_1330

8. 10-Formyltetrahydrofolate:5'-phosphoribosyl-5-amino-4-, EC 2.1.2.3
   10-Formyltetrahydrofolate + AICAR ⇌ Tetrahydrofolate + FAICAR  (cytosol)
   Genes: lbj:LBJ_1329

9. IMP 1,2-hydrolase (decyclizing), EC 2.1.2.3, 3.5.4.10
   FAICAR → IMP + H2O  (cytosol)
   Genes: lbj:LBJ_1329

10. IMP dehydrogenase, EC 1.1.1.205
   H2O + NAD + IMP ⇌ XMP + NADH + H+  (cytosol)
   Genes: lbj:LBJ_1530 or ftu:FTT_1317c

11. Gmp Synthetase, EC 6.3.4.1, 6.3.5.2
   ATP + NH3 + XMP → PPi + AMP + 3 H+ + GMP  (cytosol)
   Genes: lbj:LBJ_1923 or xar:XB05_05130

12. Guanylate Kinase, EC 2.7.4.8
   GMP + ATP + H+ ⇌ ADP + GDP  (cytosol)
   Genes: lbj:LBJ_1615

13. 5'-AMP nucleotidase, EC 3.1.3.5
   H2O + GMP ⇌ Phosphate + Guanosine  (cytosol)
   Genes: lbj:LBJ_2481 or pib:BBD41_29180

14. GMP synthase, EC 6.3.5.2
   H2O + ATP + L-Glutamine + XMP → PPi + AMP + L-Glutamate + 3 H+ + GMP  (cytosol)
   Genes: lbj:LBJ_1923 or xar:XB05_05130

15. Xanthosine 5'-Phosphate Phosphohydrolase, EC 3.1.3.5
   H2O + XMP → Phosphate + Xanthosine  (cytosol)
   Genes: lbj:LBJ_2481 or pib:BBD41_29180

16. ADENYLOSUCCINATE-SYNTHASE-RXN, EC 6.3.4.4
   GTP + L-Aspartate + IMP → Adenylosuccinate + Phosphate + GDP + 2 H+  (cytosol)
   Genes: lbj:LBJ_2686

17. 6-N-(1,2-dicarboxyethyl)AMP AMP-lyase, EC 4.3.2.2
   Adenylosuccinate ⇌ AMP + Fumarate  (cytosol)
   Genes: lbl:LBL_2237

18. 6-N-(1,2-Dicarboxyethyl)Amp Amp-Lyase, EC 4.3.2.2
   SAICAR ⇌ Fumarate + AICAR  (cytosol)
   Genes: lbl:LBL_2237

19. 5'-AMP nucleotidase, EC 3.1.3.5, 3.1.3.99
   H2O + IMP ⇌ Phosphate + Inosine  (cytosol)
   Genes: lbj:LBJ_2481 or pib:BBD41_29180

20. Adenosine Deaminase, EC 3.5.4.4
   H2O + H+ + Adenosine ⇌ NH3 + Inosine  (cytosol)
   Genes: pxv:FXF36_01135 or ssm:Spirs_4303

21. Phosphoribosylformylglycinamidine Synthase, EC 6.3.5.3
   N-Formyl-GAR + H2O + ATP + L-Glutamine → ADP + Phosphate + L-Glutamate + H+ + 5'-Phosphoribosylformylglycinamidine  (cytosol)
   Genes: tnr:Thena_1233

22. Phosphoribosylformylglycinamidine Cyclo-Ligase, EC 6.3.3.1
   5'-Phosphoribosylformylglycinamidine + ATP ⇌ ADP + Phosphate + H+ + AIR  (cytosol)
   Genes: lbl:LBL_0817

23. 5-Amino-1-(5-Phospho-D-Ribosyl)Imidazole:Carbon-Dioxide Ligase (Adp-Forming), EC 6.3.4.18
   AIR + ATP + H2CO3 → 5-phosphoribosyl-5-carboxyaminoimidazole + ADP + Phosphate + 2 H+  (cytosol)
   Genes: lbl:LBL_2072

24. Sulfate Adenylyltransferase, EC 2.7.7.4
   APS + PPi → Sulfate + ATP  (cytosol)
   Genes: malg:MALG_02854 or cdq:BOQ54_18705 or gao:A2G06_08380 or lbj:LBJ_2841 or oca:OCAR_7391 or lbl:LBL_0231 or aeh:Mlg_1260 or mno:Mnod_1799 or azc:AZC_0928 or rpt:Rpal_0824 or mtea:DK419_27425 or nmv:NITMOv2_0338

25. Phosphoribosylaminoimidazole-Succinocarboxamide Synthetase, EC 6.3.2.6
   5'-Phosphoribosyl-4-carboxy-5-aminoimidazole + ATP + L-Aspartate → SAICAR + ADP + Phosphate + 2 H+  (cytosol)
   Genes: lbj:LBJ_0698

26. Adenylylsulfate Kinase, EC 2.7.1.25
   ATP + APS ⇌ 3-phosphoadenylylsulfate + ADP + H+  (cytosol)
   Genes: cdq:BOQ54_18705 or oca:OCAR_7391 or azc:AZC_0928 or rpt:Rpal_0824 or nmv:NITMOv2_0338

27. GTP:pyruvate 2-O-phosphotransferase, EC 2.7.1.40
   GDP + Phosphoenolpyruvate + H+ ⇌ Pyruvate + GTP  (cytosol)
   Genes: lbj:LBJ_2288 or lbj:LBJ_4253

28. dATP:pyruvate O2-phosphotransferase, EC 2.7.1.40
   Phosphoenolpyruvate + H+ + dGDP ⇌ dGTP + Pyruvate  (cytosol)
   Genes: lbj:LBJ_2288 or lbj:LBJ_4253

29. dATP:pyruvate 2-O-phosphotransferase, EC 2.7.1.40
   dADP + Phosphoenolpyruvate + H+ ⇌ dATP + Pyruvate  (cytosol)
   Genes: lbj:LBJ_2288 or lbj:LBJ_4253

30. Dadp Phosphotransferase, EC 2.7.4.6
   ATP + dADP ⇌ ADP + dATP  (cytosol)
   Genes: lbj:LBJ_2883

31. Dgdp Phosphotransferase, EC 2.7.4.6
   ATP + dGDP ⇌ ADP + dGTP  (cytosol)
   Genes: lbj:LBJ_2883

32. dGTP triphosphohydrolase, EC 3.1.5.1
   H2O + dGTP ⇌ Deoxyguanosine + H+ + Triphosphate  (cytosol)
   Genes: lbj:LBJ_1337

33. 2'-Deoxyguanosine 5'-triphosphate diphosphohydrolase, EC 3.6.1.-, 3.6.1.19
   H2O + dGTP → PPi + 2 H+ + dGMP  (cytosol)
   Genes: lbj:LBJ_2875

34. Dgmp Phosphotransferase, EC 2.7.4.12, 2.7.4.8
   dGMP + ATP + H+ ⇌ dGDP + ADP  (cytosol)
   Genes: lbj:LBJ_1615

35. 2'-Deoxyguanosine 5'-diphosphate:oxidized-thioredoxin, EC 1.17.4.1
   GDP + trdrd ⇌ H2O + dGDP + trdox  (cytosol)
   Genes: lbj:LBJ_1270

36. 2'-Deoxyadenosine 5'-diphosphate:oxidized-thioredoxin, EC 1.17.4.1
   ADP + trdrd ⇌ H2O + dADP + trdox  (cytosol)
   Genes: lbj:LBJ_1270

37. Atp:Damp Phosphotransferase, EC 2.7.4.11, 2.7.4.3
   ATP + H+ + dAMP ⇌ ADP + dADP  (cytosol)
   Genes: lbj:LBJ_2638

38. 2'-Deoxyguanosine 5'-monophosphate phosphohydrolase, EC 3.1.3.5
   H2O + dGMP → Phosphate + Deoxyguanosine  (cytosol)
   Genes: lbj:LBJ_2481 or pib:BBD41_29180

39. Gtp Diphosphokinase, EC 2.7.6.5
   ATP + GTP ⇌ AMP + 2 H+ + Guanosine 5'-triphosphate,3'-diphosphate  (cytosol)
   Genes: lbj:LBJ_0842

40. Guanosine-5'-Triphosphate,3'-Diphosphate Pyrophosphatase, EC 3.6.1.11, 3.6.1.40
   Guanosine 5'-triphosphate,3'-diphosphate + H2O → Guanosine 3',5'-bis(diphosphate) + Phosphate + H+  (cytosol)
   Genes: lbj:LBJ_1742

41. Guanosine-3',5'-bis(diphosphate) 3'-pyrophosphohydrolase, EC 3.1.7.2
   H2O + Guanosine 3',5'-bis(diphosphate) → PPi + GDP  (cytosol)
   Genes: lbj:LBJ_0842

42. ATP:IDP phosphotransferase, EC 2.7.4.6
   IDP + ATP ⇌ ITP + ADP  (cytosol)
   Genes: lbj:LBJ_2883

43. Inosine 5'-triphosphate pyrophosphohydrolase, EC 3.6.1.-, 3.6.1.19, 3.6.1.8
   H2O + ITP → PPi + 2 H+ + IMP  (cytosol)
   Genes: lbj:LBJ_2875 or bsun:A4G13_10170

44. ATP:ADP phosphatransferase
   →
   Genes: lbj:LBJ_2883 Closed in the default model.

45. Gdp Phosphotransferase, EC 2.7.4.6
   ATP + GDP ⇌ ADP + GTP  (cytosol)
   Genes: lbj:LBJ_2883

46. Atp:Didp Phosphotransferase, EC 2.7.4.6
   dIDP + ATP ⇌ dITP + ADP  (cytosol)
   Genes: lbj:LBJ_2883

47. 2'-Deoxyinosine-5'-triphosphate pyrophosphohydrolase, EC 3.6.1.-, 3.6.1.19
   H2O + dITP → dIMP + PPi + 2 H+  (cytosol)
   Genes: lbj:LBJ_2875

48. APS:ATP adenylyltransferase, EC 2.7.7.53
   ATP + APS → AppppA + Sulfate + H+  (cytosol)
   Genes: mdu:MDUV_43190 or lbl:LBL_2597 or acto:C3V41_07755 or tga:TGAM_2041

49. ADP:ATP adenylyltransferase, EC 2.7.7.53
   ATP + ADP → Phosphate + H+ + AppppA  (cytosol)
   Genes: mdu:MDUV_43190 or lbl:LBL_2597 or acto:C3V41_07755 or tga:TGAM_2041

50. 5'-Nucleotidase, EC 3.1.3.5
   H2O + AMP → Phosphate + Adenosine  (cytosol)
   Genes: lbj:LBJ_2481 or pib:BBD41_29180

51. Purine Nucleoside Phosphorylase, EC 2.4.2.1
   Adenosine + Phosphate ⇌ Adenine + Ribose 1-phosphate  (cytosol)
   Genes: lbj:LBJ_2734

52. ADENPRIBOSYLTRAN-RXN, EC 2.4.2.7, 2.4.2.8
   PRPP + Adenine → PPi + AMP + H+  (cytosol)
   Genes: lbj:LBJ_2933 or syf:Synpcc7942_2454 or lbj:LBJ_4170

53. Inosine:Phosphate Alpha-D-Ribosyltransferase, EC 2.4.2.1, 2.4.2.15
   HYXN + Ribose 1-phosphate → Inosine + Phosphate  (cytosol)
   Genes: lbj:LBJ_2734

54. Purine Nucleoside Phosphorylase, EC 2.4.2.1, 2.4.2.15
   Guanine + Ribose 1-phosphate → Guanosine + Phosphate  (cytosol)
   Genes: lbj:LBJ_2734

55. Xanthosine:Orthophosphate Ribosyltransferase, EC 2.4.2.-, 2.4.2.1
   XAN + Ribose 1-phosphate → Xanthosine + Phosphate  (cytosol)
   Genes: lbj:LBJ_2734

56. 2'-Deoxyadenosine 5'-monophosphate phosphohydrolase, EC 3.1.3.5
   dAMP + H2O → Phosphate + Deoxyadenosine  (cytosol)
   Genes: lbj:LBJ_2481 or pib:BBD41_29180

57. Deoxyadenosine Aminohydrolase, EC 3.5.4.4
   Deoxyadenosine + H2O + H+ ⇌ Deoxyinosine + NH3  (cytosol)
   Genes: pxv:FXF36_01135 or ssm:Spirs_4303

58. Hypoxanthine Phosphoribosyltransferase, EC 2.4.2.8
   PRPP + HYXN → PPi + H+ + IMP  (cytosol)
   Genes: lbj:LBJ_2933

59. Diphosphate 5-Phospho-Alpha-D-Ribosyltransferase, EC 2.4.2.22, 2.4.2.7, 2.4.2.8
   PRPP + Guanine → PPi + H+ + GMP  (cytosol)
   Genes: lbj:LBJ_2933 or syf:Synpcc7942_2454 or lbj:LBJ_4170

60. Xmp:Pyrophosphate Phosphoribosyltransferase, EC 2.4.2.22, 2.4.2.8
   PRPP + XAN → PPi + H+ + XMP  (cytosol)
   Genes: lbj:LBJ_2933

61. Adenylokinase, EC 2.7.4.3
   ATP + AMP + H+ ⇌ 2 ADP  (cytosol)
   Genes: lbj:LBJ_2638

62. Adp-Ribose Pyrophosphatase, EC 3.6.1.-, 3.6.1.13, 3.6.1.21
   ADPribose + H2O → AMP + 2 H+ + ribose-5-phosphate  (cytosol)
   Genes: lbj:LBJ_2308

63. XTP pyrophosphohydrolase, EC 3.6.1.-, 3.6.1.19, 3.6.1.66
   XTP + H2O → PPi + 2 H+ + XMP  (cytosol)
   Genes: lbj:LBJ_2875

64. GTP diphosphohydrolase (diphosphate-forming), EC 3.6.1.19, 3.6.1.8
   H2O + GTP → PPi + 2 H+ + GMP  (cytosol)
   Genes: lbj:LBJ_2875 or bsun:A4G13_10170

65. 1-(5'-Phosphoribosyl)-5-Amino-4-Imidazolecarboxamide:Pyrophosphate Phosphoribosyltransferase, EC 2.4.2.7
   5-Amino-4-imidazolecarboxyamide + PRPP → AICAR + PPi + H+  (cytosol)
   Genes: syf:Synpcc7942_2454 or lbj:LBJ_4170

66. ATP Pyrophosphatase, EC 3.6.1.8
   H2O + ATP → PPi + AMP + 2 H+  (cytosol)
   Genes: bsun:A4G13_10170

67. 5-carboxyamino-1-(5-phospho-D-ribosyl)imidazole carboxymutase, EC 5.4.99.18
   5'-Phosphoribosyl-4-carboxy-5-aminoimidazole → H+ + 5-phosphoribosyl-5-carboxyaminoimidazole  (cytosol)
   Genes: lbj:LBJ_0962